Transport, periplasmatic in Escherichia coli p0305293 5 (part 6 of 6)
Subsystem of AGORA2 Escherichia coli p0305293 5, a genome-scale metabolic model of Escherichia coli p0305293 5, version 2.01. It holds 1141 reactions.

reaction | equation | compartment | EC | gene rule | PMID
beta-glucuronidase reaction product export Sb-611855 (Intermediate Of M3), periplasmatic | Sb-611855 (Intermediate Of M3) [cytosol] => Sb-611855 (Intermediate Of M3) [periplasm] | several | - | - | -
Sb-611855 (Intermediate Of M3) diffusion extracellular to periplasm | Sb-611855 (Intermediate Of M3) [extracellular space] <=> Sb-611855 (Intermediate Of M3) [periplasm] | several | - | - | -
beta-glucuronidase reaction product export Sb_Y (Intermediate Of M4), periplasmatic | Sb_Y (Intermediate Of M4) [cytosol] => Sb_Y (Intermediate Of M4) [periplasm] | several | - | - | -
Sb_Y (Intermediate Of M4) diffusion extracellular to periplasm | Sb_Y (Intermediate Of M4) [extracellular space] <=> Sb_Y (Intermediate Of M4) [periplasm] | several | - | - | -
SCH 488128 diffusion extracellular to periplasm | SCH 488128 [extracellular space] <=> SCH 488128 [periplasm] | several | - | - | -
Glucuronate transport in via proton symport SCH 488128, periplasmatic | proton [periplasm] + SCH 488128 [periplasm] => proton [cytosol] + SCH 488128 [cytosol] | several | - | - | -
SCH 57871 Glucuronide diffusion extracellular to periplasm | SCH 57871 Glucuronide [extracellular space] <=> SCH 57871 Glucuronide [periplasm] | several | - | - | -
Glucuronate transport in via proton symport SCH 57871 Glucuronide, periplasmatic | proton [periplasm] + SCH 57871 Glucuronide [periplasm] => proton [cytosol] + SCH 57871 Glucuronide [cytosol] | several | - | - | -
beta-glucuronidase reaction product export SCH 57871, periplasmatic | SCH 57871 [cytosol] => SCH 57871 [periplasm] | several | - | - | -
SCH 57871 diffusion extracellular to periplasm | SCH 57871 [extracellular space] <=> SCH 57871 [periplasm] | several | - | - | -
selenite diffusion extracellular to periplasm | selenite [extracellular space] <=> selenite [periplasm] | several | - | - | -
selenate diffusion extracellular to periplasm | selenate [extracellular space] <=> selenate [periplasm] | several | - | - | -
D-serine diffusion extracellular to periplasm | D-serine [extracellular space] <=> D-serine [periplasm] | several | - | - | -
d_Serine transport via proton symport, periplasmatic | proton [periplasm] + D-serine [periplasm] <=> proton [cytosol] + D-serine [cytosol] | several | - | - | -
L-serine diffusion extracellular to periplasm | L-serine [extracellular space] <=> L-serine [periplasm] | several | - | - | -
Major Facilitator (Mfs) Tcdb:2.A.18.8.1, periplasmatic | proton [periplasm] + L-serine [periplasm] => proton [cytosol] + L-serine [cytosol] | several | - | - | -
Major Facilitator (Mfs) Tcdb:2.A.1.44.1, periplasmatic | L-serine [periplasm] <=> L-serine [cytosol] | several | - | - | -
Nw 1689 Acyl Glucuronide diffusion extracellular to periplasm | Nw 1689 Acyl Glucuronide [extracellular space] <=> Nw 1689 Acyl Glucuronide [periplasm] | several | - | - | -
Glucuronate transport in via proton symport Nw 1689 Acyl Glucuronide, periplasmatic | proton [periplasm] + Nw 1689 Acyl Glucuronide [periplasm] => proton [cytosol] + Nw 1689 Acyl Glucuronide [cytosol] | several | - | - | -
beta-glucuronidase reaction product export Nw 1689 (N-Dealkylated Safinamide), periplasmatic | Nw 1689 (N-Dealkylated Safinamide) [cytosol] => Nw 1689 (N-Dealkylated Safinamide) [periplasm] | several | - | - | -
Nw 1689 (N-Dealkylated Safinamide) diffusion extracellular to periplasm | Nw 1689 (N-Dealkylated Safinamide) [extracellular space] <=> Nw 1689 (N-Dealkylated Safinamide) [periplasm] | several | - | - | -
Sulfathiazole Glucuronide diffusion extracellular to periplasm | Sulfathiazole Glucuronide [extracellular space] <=> Sulfathiazole Glucuronide [periplasm] | several | - | - | -
Glucuronate transport in via proton symport Sulfathiazole Glucuronide, periplasmatic | proton [periplasm] + Sulfathiazole Glucuronide [periplasm] => proton [cytosol] + Sulfathiazole Glucuronide [cytosol] | several | - | - | -
beta-glucuronidase reaction product export Sulfathiazole, periplasmatic | Sulfathiazole [cytosol] => Sulfathiazole [periplasm] | several | - | - | -
Sulfathiazole diffusion extracellular to periplasm | Sulfathiazole [extracellular space] <=> Sulfathiazole [periplasm] | several | - | - | -
simvastatin-acyl-glucuronide diffusion extracellular to periplasm | simvastatin-acyl-glucuronide [extracellular space] <=> simvastatin-acyl-glucuronide [periplasm] | several | - | - | -
Glucuronate transport in via proton symport simvastatin-acyl-glucuronide, periplasmatic | proton [periplasm] + simvastatin-acyl-glucuronide [periplasm] => proton [cytosol] + simvastatin-acyl-glucuronide [cytosol] | several | - | - | -
2-Sulfamoylacetylphenol Glucuronide diffusion extracellular to periplasm | 2-Sulfamoylacetylphenol Glucuronide [extracellular space] <=> 2-Sulfamoylacetylphenol Glucuronide [periplasm] | several | - | - | -
Glucuronate transport in via proton symport 2-Sulfamoylacetylphenol Glucuronide, periplasmatic | proton [periplasm] + 2-Sulfamoylacetylphenol Glucuronide [periplasm] => proton [cytosol] + 2-Sulfamoylacetylphenol Glucuronide [cytosol] | several | - | - | -
beta-glucuronidase reaction product export 2-Sulfamoylacetylphenol, periplasmatic | 2-Sulfamoylacetylphenol [cytosol] => 2-Sulfamoylacetylphenol [periplasm] | several | - | - | -
2-Sulfamoylacetylphenol diffusion extracellular to periplasm | 2-Sulfamoylacetylphenol [extracellular space] <=> 2-Sulfamoylacetylphenol [periplasm] | several | - | - | -
beta-glucuronidase reaction product export simvastatin dihydroxy acid form, periplasmatic | simvastatin dihydroxy acid form [cytosol] => simvastatin dihydroxy acid form [periplasm] | several | - | - | -
simvastatin dihydroxy acid form diffusion extracellular to periplasm | simvastatin dihydroxy acid form [extracellular space] <=> simvastatin dihydroxy acid form [periplasm] | several | - | - | -
SN38 glucuronide diffusion extracellular to periplasm | SN38 glucuronide [extracellular space] <=> SN38 glucuronide [periplasm] | several | - | - | -
Glucuronate transport in via proton symport SN38 glucuronide, periplasmatic | proton [periplasm] + SN38 glucuronide [periplasm] => proton [cytosol] + SN38 glucuronide [cytosol] | several | - | - | -
beta-glucuronidase reaction product export SN-38 (active metabolite of irinotecan), periplasmatic | SN-38 [cytosol] => SN-38 [periplasm] | several | - | - | -
SN-38 diffusion extracellular to periplasm | SN-38 [extracellular space] <=> SN-38 [periplasm] | several | - | - | -
sulfate diffusion extracellular to periplasm | sulfate [extracellular space] <=> sulfate [periplasm] | several | - | - | -
sulfate transport in via proton symport, periplasmatic | proton [periplasm] + sulfate [periplasm] <=> proton [cytosol] + sulfate [cytosol] | several | - | - | -
sulfate transport via ABC system, periplasmatic | ATP [cytosol] + Water [cytosol] + sulfate [periplasm] => ADP [cytosol] + proton [cytosol] + hydrogenphosphate [cytosol] + sulfate [cytosol] | several | 3.6.3.25 | - | -
Spermidine diffusion extracellular to periplasm | Spermidine [extracellular space] <=> Spermidine [periplasm] | several | - | - | -
spermidine transport via ABC system, periplasmatic | ATP [cytosol] + Water [cytosol] + Spermidine [periplasm] => ADP [cytosol] + proton [cytosol] + hydrogenphosphate [cytosol] + Spermidine [cytosol] | several | 3.6.3.31 | - | -
Sulfinpyrazone Glucuronide diffusion extracellular to periplasm | Sulfinpyrazone Glucuronide [extracellular space] <=> Sulfinpyrazone Glucuronide [periplasm] | several | - | - | -
Glucuronate transport in via proton symport Sulfinpyrazone Glucuronide, periplasmatic | proton [periplasm] + Sulfinpyrazone Glucuronide [periplasm] => proton [cytosol] + Sulfinpyrazone Glucuronide [cytosol] | several | - | - | -
Sulfinpyrazone Sulfone Glucuronide diffusion extracellular to periplasm | Sulfinpyrazone Sulfone Glucuronide [extracellular space] <=> Sulfinpyrazone Sulfone Glucuronide [periplasm] | several | - | - | -
Glucuronate transport in via proton symport Sulfinpyrazone Sulfone Glucuronide, periplasmatic | proton [periplasm] + Sulfinpyrazone Sulfone Glucuronide [periplasm] => proton [cytosol] + Sulfinpyrazone Sulfone Glucuronide [cytosol] | several | - | - | -
beta-glucuronidase reaction product export Sulfinpyrazone Sulfone, periplasmatic | Sulfinpyrazone Sulfone [cytosol] => Sulfinpyrazone Sulfone [periplasm] | several | - | - | -
Sulfinpyrazone Sulfone diffusion extracellular to periplasm | Sulfinpyrazone Sulfone [extracellular space] <=> Sulfinpyrazone Sulfone [periplasm] | several | - | - | -
beta-glucuronidase reaction product export Sulfinpyrazone, periplasmatic | Sulfinpyrazone [cytosol] => Sulfinpyrazone [periplasm] | several | - | - | -
Sulfinpyrazone diffusion extracellular to periplasm | Sulfinpyrazone [extracellular space] <=> Sulfinpyrazone [periplasm] | several | - | - | -
Sitagliptin M3 (Ether Glucuronide Conjugate Of A Hydroxylated Derivative) diffusion extracellular to periplasm | Sitagliptin M3 (Ether Glucuronide Conjugate Of A Hydroxylated Derivative) [extracellular space] <=> Sitagliptin M3 (Ether Glucuronide Conjugate Of A Hydroxylated Derivative) [periplasm] | several | - | - | -
Glucuronate transport in via proton symport Sitagliptin M3 (Ether Glucuronide Conjugate Of A Hydroxylated Derivative), periplasm... <Preview truncated at 128 characters> | proton [periplasm] + Sitagliptin M3 (Ether Glucuronide Conjugate Of A Hydroxylated Derivative) [periplasm] => proton [cytosol] + Sitagliptin M3 (Ether Glucuronide Conjugate Of A Hydroxylated Derivative) [cytosol] | several | - | - | -
Sitagliptin M4 (N-Carbomyl Glucuronide Conjugate) diffusion extracellular to periplasm | Sitagliptin M4 (N-Carbomyl Glucuronide Conjugate) [extracellular space] <=> Sitagliptin M4 (N-Carbomyl Glucuronide Conjugate) [periplasm] | several | - | - | -
Glucuronate transport in via proton symport Sitagliptin M4 (N-Carbomyl Glucuronide Conjugate), periplasmatic | proton [periplasm] + Sitagliptin M4 (N-Carbomyl Glucuronide Conjugate) [periplasm] => proton [cytosol] + Sitagliptin M4 (N-Carbomyl Glucuronide Conjugate) [cytosol] | several | - | - | -
beta-glucuronidase reaction product export Sitagliptin, periplasmatic | Sitagliptin [cytosol] => Sitagliptin [periplasm] | several | - | - | -
Sitagliptin diffusion extracellular to periplasm | Sitagliptin [extracellular space] <=> Sitagliptin [periplasm] | several | - | - | -
Sucrose diffusion extracellular to periplasm | Sucrose [extracellular space] <=> Sucrose [periplasm] | several | - | - | -
sucrose transport via PEP:Pyr PTS, periplasmatic | Phosphoenolpyruvate [cytosol] + Sucrose [periplasm] => Pyruvate [cytosol] + Sucrose 6-phosphate [cytosol] | several | - | - | -
sulfoacetate diffusion extracellular to periplasm | sulfoacetate [extracellular space] <=> sulfoacetate [periplasm] | several | - | - | -
sulfoacetate transport via ABC system, periplasmatic | ATP [cytosol] + Water [cytosol] + sulfoacetate [periplasm] => ADP [cytosol] + proton [cytosol] + hydrogenphosphate [cytosol] + sulfoacetate [cytosol] | several | - | - | -
S-4-Hydroxywarfarin Glucuronate diffusion extracellular to periplasm | S-4-Hydroxywarfarin Glucuronate [extracellular space] <=> S-4-Hydroxywarfarin Glucuronate [periplasm] | several | - | - | -
Glucuronate transport in via proton symport S-4-Hydroxywarfarin Glucuronate, periplasmatic | S-4-Hydroxywarfarin Glucuronate [periplasm] + proton [periplasm] => S-4-Hydroxywarfarin Glucuronate [cytosol] + proton [cytosol] | several | - | - | -
beta-glucuronidase reaction product export S-4-Hydroxywarfarin, periplasmatic | S-4-Hydroxywarfarin [cytosol] => S-4-Hydroxywarfarin [periplasm] | several | - | - | -
S-4-Hydroxywarfarin diffusion extracellular to periplasm | S-4-Hydroxywarfarin [extracellular space] <=> S-4-Hydroxywarfarin [periplasm] | several | - | - | -
S-6-Hydroxywarfarin Glucuronate diffusion extracellular to periplasm | S-6-Hydroxywarfarin Glucuronate [extracellular space] <=> S-6-Hydroxywarfarin Glucuronate [periplasm] | several | - | - | -
Glucuronate transport in via proton symport S-6-Hydroxywarfarin Glucuronate, periplasmatic | S-6-Hydroxywarfarin Glucuronate [periplasm] + proton [periplasm] => S-6-Hydroxywarfarin Glucuronate [cytosol] + proton [cytosol] | several | - | - | -
beta-glucuronidase reaction product export S-6-Hydroxywarfarin, periplasmatic | S-6-Hydroxywarfarin [cytosol] => S-6-Hydroxywarfarin [periplasm] | several | - | - | -
S-6-Hydroxywarfarin diffusion extracellular to periplasm | S-6-Hydroxywarfarin [extracellular space] <=> S-6-Hydroxywarfarin [periplasm] | several | - | - | -
D-Tagaturonate diffusion extracellular to periplasm | D-Tagaturonate [extracellular space] <=> D-Tagaturonate [periplasm] | several | - | - | -
D-Tagaturonate transport via ABC system, periplasmatic | ATP [cytosol] + Water [cytosol] + D-Tagaturonate [periplasm] => ADP [cytosol] + proton [cytosol] + hydrogenphosphate [cytosol] + D-Tagaturonate [cytosol] | several | - | - | -
N-(2-Methyl-3-Chlorophenyl)-Anthranilic Acid diffusion extracellular to periplasm | N-(2-Methyl-3-Chlorophenyl)-Anthranilic Acid [extracellular space] <=> N-(2-Methyl-3-Chlorophenyl)-Anthranilic Acid [periplasm] | several | - | - | -
Glucuronate transport in via proton symport N-(2-Methyl-3-Chlorophenyl)-Anthranilic Acid, periplasmatic | proton [periplasm] + N-(2-Methyl-3-Chlorophenyl)-Anthranilic Acid [periplasm] => proton [cytosol] + N-(2-Methyl-3-Chlorophenyl)-Anthranilic Acid [cytosol] | several | - | - | -
Taurine diffusion extracellular to periplasm | Taurine [extracellular space] <=> Taurine [periplasm] | several | - | - | -
taurine transport via ABC system, periplasmatic | ATP [cytosol] + Water [cytosol] + Taurine [periplasm] => ADP [cytosol] + proton [cytosol] + hydrogenphosphate [cytosol] + Taurine [cytosol] | several | 3.6.3.36 | - | -
Troglitazone Glucuronide diffusion extracellular to periplasm | Troglitazone Glucuronide [extracellular space] <=> Troglitazone Glucuronide [periplasm] | several | - | - | -
Glucuronate transport in via proton symport Troglitazone Glucuronide, periplasmatic | proton [periplasm] + Troglitazone Glucuronide [periplasm] => proton [cytosol] + Troglitazone Glucuronide [cytosol] | several | - | - | -
beta-glucuronidase reaction product export Troglitazone, periplasmatic | Troglitazone [cytosol] => Troglitazone [periplasm] | several | - | - | -
Troglitazone diffusion extracellular to periplasm | Troglitazone [extracellular space] <=> Troglitazone [periplasm] | several | - | - | -
Tetrahydrofolate secretion, periplasmatic | 5,6,7,8-Tetrahydrofolate [cytosol] => 5,6,7,8-Tetrahydrofolate [periplasm] | several | - | - | -
5,6,7,8-Tetrahydrofolate diffusion extracellular to periplasm | 5,6,7,8-Tetrahydrofolate [extracellular space] <=> 5,6,7,8-Tetrahydrofolate [periplasm] | several | - | - | -
Thiamin diffusion extracellular to periplasm | Thiamin [extracellular space] <=> Thiamin [periplasm] | several | - | - | -
thiamine transport via ABC system, periplasmatic | ATP [cytosol] + Water [cytosol] + Thiamin [periplasm] => ADP [cytosol] + proton [cytosol] + hydrogenphosphate [cytosol] + Thiamin [cytosol] | several | - | - | -
Thiamine export via diffusion, periplasmatic | Thiamin [cytosol] => Thiamin [periplasm] | several | - | - | -
L-threonine diffusion extracellular to periplasm | L-threonine [extracellular space] <=> L-threonine [periplasm] | several | - | - | -
L-threonine reversible transport via proton symport, periplasmatic | proton [periplasm] + L-threonine [periplasm] <=> proton [cytosol] + L-threonine [cytosol] | several | - | - | -
beta-glucuronidase reaction product export thiomethyl-sulphoxide-conjugate-acetaminophen, periplasmatic | thiomethyl-sulphoxide-conjugate-acetaminophen [cytosol] => thiomethyl-sulphoxide-conjugate-acetaminophen [periplasm] | several | - | - | -
thiomethyl-sulphoxide-conjugate-acetaminophen diffusion extracellular to periplasm | thiomethyl-sulphoxide-conjugate-acetaminophen [extracellular space] <=> thiomethyl-sulphoxide-conjugate-acetaminophen [periplasm] | several | - | - | -
Thymidine diffusion extracellular to periplasm | Thymidine [extracellular space] <=> Thymidine [periplasm] | several | - | - | -
Thymidine Transport in via Proton Symport Reversible, periplasmatic | proton [periplasm] + Thymidine [periplasm] <=> proton [cytosol] + Thymidine [cytosol] | several | - | - | -
Thymidine Transport in via Sodium Symport, periplasmatic | Sodium [periplasm] + Thymidine [periplasm] => Sodium [cytosol] + Thymidine [cytosol] | several | - | - | -
beta-glucuronidase reaction product export Tolfenamic Acid 1A, periplasmatic | Tolfenamic Acid 1A [cytosol] => Tolfenamic Acid 1A [periplasm] | several | - | - | -
Tolfenamic Acid 1A diffusion extracellular to periplasm | Tolfenamic Acid 1A [extracellular space] <=> Tolfenamic Acid 1A [periplasm] | several | - | - | -
beta-glucuronidase reaction product export Tolfenamic Acid 1B, periplasmatic | Tolfenamic Acid 1B [cytosol] => Tolfenamic Acid 1B [periplasm] | several | - | - | -
Tolfenamic Acid 1B diffusion extracellular to periplasm | Tolfenamic Acid 1B [extracellular space] <=> Tolfenamic Acid 1B [periplasm] | several | - | - | -
beta-glucuronidase reaction product export Tolfenamic Acid 1X, periplasmatic | Tolfenamic Acid 1X [cytosol] => Tolfenamic Acid 1X [periplasm] | several | - | - | -
Tolfenamic Acid 1X diffusion extracellular to periplasm | Tolfenamic Acid 1X [extracellular space] <=> Tolfenamic Acid 1X [periplasm] | several | - | - | -
beta-glucuronidase reaction product export Tolfenamic Acid 2A, periplasmatic | Tolfenamic Acid 2A [cytosol] => Tolfenamic Acid 2A [periplasm] | several | - | - | -
Tolfenamic Acid 2A diffusion extracellular to periplasm | Tolfenamic Acid 2A [extracellular space] <=> Tolfenamic Acid 2A [periplasm] | several | - | - | -
beta-glucuronidase reaction product export Tolfenamic Acid 2, periplasmatic | Tolfenamic Acid 2 [cytosol] => Tolfenamic Acid 2 [periplasm] | several | - | - | -
Tolfenamic Acid 2 diffusion extracellular to periplasm | Tolfenamic Acid 2 [extracellular space] <=> Tolfenamic Acid 2 [periplasm] | several | - | - | -
beta-glucuronidase reaction product export Tolfenamic Acid 3, periplasmatic | Tolfenamic Acid 3 [cytosol] => Tolfenamic Acid 3 [periplasm] | several | - | - | -
Tolfenamic Acid 3 diffusion extracellular to periplasm | Tolfenamic Acid 3 [extracellular space] <=> Tolfenamic Acid 3 [periplasm] | several | - | - | -
beta-glucuronidase reaction product export Tolfenamic Acid 4, periplasmatic | Tolfenamic Acid 4 [cytosol] => Tolfenamic Acid 4 [periplasm] | several | - | - | -
Tolfenamic Acid 4 diffusion extracellular to periplasm | Tolfenamic Acid 4 [extracellular space] <=> Tolfenamic Acid 4 [periplasm] | several | - | - | -
N-(2-Hydroxymethyl-3-Chlorophenyl)-Anthranilic Acid  diffusion extracellular to periplasm | N-(2-Hydroxymethyl-3-Chlorophenyl)-Anthranilic Acid [extracellular space] <=> N-(2-Hydroxymethyl-3-Chlorophenyl)-Anthranilic Acid [periplasm] | several | - | - | -
Glucuronate transport in via proton symport N-(2-Hydroxymethyl-3-Chlorophenyl)-Anthranilic Acid, periplasmatic | proton [periplasm] + N-(2-Hydroxymethyl-3-Chlorophenyl)-Anthranilic Acid [periplasm] => proton [cytosol] + N-(2-Hydroxymethyl-3-Chlorophenyl)-Anthranilic Acid [cytosol] | several | - | - | -
N-(2-Hydroxymethyl-3-Chloro-4-Hydroxyphenyl)-Anthranilic Acid  diffusion extracellular to periplasm | N-(2-Hydroxymethyl-3-Chloro-4-Hydroxyphenyl)-Anthranilic Acid [extracellular space] <=> N-(2-Hydroxymethyl-3-Chloro-4-Hydroxyphenyl)-Anthranilic Acid [periplasm] | several | - | - | -
Glucuronate transport in via proton symport N-(2-Hydroxymethyl-3-Chloro-4-Hydroxyphenyl)-Anthranilic Acid, periplasmatic | proton [periplasm] + N-(2-Hydroxymethyl-3-Chloro-4-Hydroxyphenyl)-Anthranilic Acid [periplasm] => proton [cytosol] + N-(2-Hydroxymethyl-3-Chloro-4-Hydroxyphenyl)-Anthranilic Acid [cytosol] | several | - | - | -
N-(2-Formyl-3-Chlorophenyl) Anthranilic Acid  diffusion extracellular to periplasm | N-(2-Formyl-3-Chlorophenyl) Anthranilic Acid [extracellular space] <=> N-(2-Formyl-3-Chlorophenyl) Anthranilic Acid [periplasm] | several | - | - | -
Glucuronate transport in via proton symport N-(2-Formyl-3-Chlorophenyl) Anthranilic Acid, periplasmatic | proton [periplasm] + N-(2-Formyl-3-Chlorophenyl) Anthranilic Acid [periplasm] => proton [cytosol] + N-(2-Formyl-3-Chlorophenyl) Anthranilic Acid [cytosol] | several | - | - | -
Tolfenamic Acid M4A diffusion extracellular to periplasm | Tolfenamic Acid M4A [extracellular space] <=> Tolfenamic Acid M4A [periplasm] | several | - | - | -
Glucuronate transport in via proton symport Tolfenamic Acid M4A, periplasmatic | proton [periplasm] + Tolfenamic Acid M4A [periplasm] => proton [cytosol] + Tolfenamic Acid M4A [cytosol] | several | - | - | -
N-(2-Methyl-3- Chloro-4-Hydroxyphenyl)-Anthranilic Acid  diffusion extracellular to periplasm | N-(2-Methyl-3- Chloro-4-Hydroxyphenyl)-Anthranilic Acid [extracellular space] <=> N-(2-Methyl-3- Chloro-4-Hydroxyphenyl)-Anthranilic Acid [periplasm] | several | - | - | -
Glucuronate transport in via proton symport N-(2-Methyl-3- Chloro-4-Hydroxyphenyl)-Anthranilic Acid, periplasmatic | proton [periplasm] + N-(2-Methyl-3- Chloro-4-Hydroxyphenyl)-Anthranilic Acid [periplasm] => proton [cytosol] + N-(2-Methyl-3- Chloro-4-Hydroxyphenyl)-Anthranilic Acid [cytosol] | several | - | - | -
Tolfenamic Acid M5A diffusion extracellular to periplasm | Tolfenamic Acid M5A [extracellular space] <=> Tolfenamic Acid M5A [periplasm] | several | - | - | -
Glucuronate transport in via proton symport Tolfenamic Acid M5A, periplasmatic | proton [periplasm] + Tolfenamic Acid M5A [periplasm] => proton [cytosol] + Tolfenamic Acid M5A [cytosol] | several | - | - | -
Tolfenamic Acid M5B diffusion extracellular to periplasm | Tolfenamic Acid M5B [extracellular space] <=> Tolfenamic Acid M5B [periplasm] | several | - | - | -
Glucuronate transport in via proton symport Tolfenamic Acid M5B, periplasmatic | proton [periplasm] + Tolfenamic Acid M5B [periplasm] => proton [cytosol] + Tolfenamic Acid M5B [cytosol] | several | - | - | -
N-(2-Methyl-3-Chloro-5-Hydroxyphenyl)-Anthranilic Acid  diffusion extracellular to periplasm | N-(2-Methyl-3-Chloro-5-Hydroxyphenyl)-Anthranilic Acid [extracellular space] <=> N-(2-Methyl-3-Chloro-5-Hydroxyphenyl)-Anthranilic Acid [periplasm] | several | - | - | -
Glucuronate transport in via proton symport N-(2-Methyl-3-Chloro-5-Hydroxyphenyl)-Anthranilic Acid, periplasmatic | proton [periplasm] + N-(2-Methyl-3-Chloro-5-Hydroxyphenyl)-Anthranilic Acid [periplasm] => proton [cytosol] + N-(2-Methyl-3-Chloro-5-Hydroxyphenyl)-Anthranilic Acid [cytosol] | several | - | - | -
beta-glucuronidase reaction product export N-(2-Methyl-3-Chloro-5-Hydroxyphenyl)-Anthranilic Acid, periplasmatic | N-(2-Methyl-3-Chloro-5-Hydroxyphenyl)-Anthranilic Acid [cytosol] => N-(2-Methyl-3-Chloro-5-Hydroxyphenyl)-Anthranilic Acid [periplasm] | several | - | - | -
N-(2-Carboxy-3-Chlorophenyl)-Anthranilic Acid  diffusion extracellular to periplasm | N-(2-Carboxy-3-Chlorophenyl)-Anthranilic Acid [extracellular space] <=> N-(2-Carboxy-3-Chlorophenyl)-Anthranilic Acid [periplasm] | several | - | - | -
Glucuronate transport in via proton symport N-(2-Carboxy-3-Chlorophenyl)-Anthranilic Acid, periplasmatic | proton [periplasm] + N-(2-Carboxy-3-Chlorophenyl)-Anthranilic Acid [periplasm] => proton [cytosol] + N-(2-Carboxy-3-Chlorophenyl)-Anthranilic Acid [cytosol] | several | - | - | -
N-(2-Methyl-3-Chloro-4-Metoxyphenyl)-Anthranilic Acid  diffusion extracellular to periplasm | N-(2-Methyl-3-Chloro-4-Metoxyphenyl)-Anthranilic Acid [extracellular space] <=> N-(2-Methyl-3-Chloro-4-Metoxyphenyl)-Anthranilic Acid [periplasm] | several | - | - | -
Glucuronate transport in via proton symport N-(2-Methyl-3-Chloro-4-Metoxyphenyl)-Anthranilic Acid, periplasmatic | proton [periplasm] + N-(2-Methyl-3-Chloro-4-Metoxyphenyl)-Anthranilic Acid [periplasm] => proton [cytosol] + N-(2-Methyl-3-Chloro-4-Metoxyphenyl)-Anthranilic Acid [cytosol] | several | - | - | -
beta-glucuronidase reaction product export Tolfenamic Acid, periplasmatic | Tolfenamic Acid [cytosol] => Tolfenamic Acid [periplasm] | several | - | - | -
Tolfenamic Acid diffusion extracellular to periplasm | Tolfenamic Acid [extracellular space] <=> Tolfenamic Acid [periplasm] | several | - | - | -
Telmisartan Glucuronide diffusion extracellular to periplasm | Telmisartan Glucuronide [extracellular space] <=> Telmisartan Glucuronide [periplasm] | several | - | - | -
Glucuronate transport in via proton symport Telmisartan Glucuronide, periplasmatic | proton [periplasm] + Telmisartan Glucuronide [periplasm] => proton [cytosol] + Telmisartan Glucuronide [cytosol] | several | - | - | -
beta-glucuronidase reaction product export Telmisartan, periplasmatic | Telmisartan [cytosol] => Telmisartan [periplasm] | several | - | - | -
Telmisartan diffusion extracellular to periplasm | Telmisartan [extracellular space] <=> Telmisartan [periplasm] | several | - | - | -
beta-glucuronidase reaction product export thiomethyl-conjugate-acetaminophen, periplasmatic | thiomethyl-conjugate-acetaminophen [cytosol] => thiomethyl-conjugate-acetaminophen [periplasm] | several | - | - | -
thiomethyl-conjugate-acetaminophen diffusion extracellular to periplasm | thiomethyl-conjugate-acetaminophen [extracellular space] <=> thiomethyl-conjugate-acetaminophen [periplasm] | several | - | - | -
Trimethylamine N-oxide diffusion extracellular to periplasm | Trimethylamine N-oxide [extracellular space] <=> Trimethylamine N-oxide [periplasm] | several | - | - | -
trimethylamine diffusion extracellular to periplasm | trimethylamine [extracellular space] <=> trimethylamine [periplasm] | several | - | - | -
Tolcapone N-Acetyl Amino Glucuronide diffusion extracellular to periplasm | Tolcapone N-Acetyl Amino Glucuronide [extracellular space] <=> Tolcapone N-Acetyl Amino Glucuronide [periplasm] | several | - | - | -
Glucuronate transport in via proton symport Tolcapone N-Acetyl Amino Glucuronide, periplasmatic | proton [periplasm] + Tolcapone N-Acetyl Amino Glucuronide [periplasm] => proton [cytosol] + Tolcapone N-Acetyl Amino Glucuronide [cytosol] | several | - | - | -
beta-glucuronidase reaction product export Tolcapone N-Acetyl Amino Metabolite, periplasmatic | Tolcapone N-Acetyl Amino Metabolite [cytosol] => Tolcapone N-Acetyl Amino Metabolite [periplasm] | several | - | - | -
Tolcapone N-Acetyl Amino Metabolite diffusion extracellular to periplasm | Tolcapone N-Acetyl Amino Metabolite [extracellular space] <=> Tolcapone N-Acetyl Amino Metabolite [periplasm] | several | - | - | -
Tolcapone Amine Glucuronide diffusion extracellular to periplasm | Tolcapone Amine Glucuronide [extracellular space] <=> Tolcapone Amine Glucuronide [periplasm] | several | - | - | -
Glucuronate transport in via proton symport Tolcapone Amine Glucuronide, periplasmatic | proton [periplasm] + Tolcapone Amine Glucuronide [periplasm] => proton [cytosol] + Tolcapone Amine Glucuronide [cytosol] | several | - | - | -
beta-glucuronidase reaction product export Tolcapone Amine Derivative, periplasmatic | Tolcapone Amine Derivative [cytosol] => Tolcapone Amine Derivative [periplasm] | several | - | - | -
Tolcapone Amine Derivative diffusion extracellular to periplasm | Tolcapone Amine Derivative [extracellular space] <=> Tolcapone Amine Derivative [periplasm] | several | - | - | -
Tolcapone 3-Beta-D-Glucuronide diffusion extracellular to periplasm | Tolcapone 3-Beta-D-Glucuronide [extracellular space] <=> Tolcapone 3-Beta-D-Glucuronide [periplasm] | several | - | - | -
Glucuronate transport in via proton symport Tolcapone 3-Beta-D-Glucuronide, periplasmatic | proton [periplasm] + Tolcapone 3-Beta-D-Glucuronide [periplasm] => proton [cytosol] + Tolcapone 3-Beta-D-Glucuronide [cytosol] | several | - | - | -
beta-glucuronidase reaction product export Tolcapone?Ñ?è, periplasmatic | Tolcapone [cytosol] => Tolcapone [periplasm] | several | - | - | -
Tolcapone?Ñ?è diffusion extracellular to periplasm | Tolcapone [extracellular space] <=> Tolcapone [periplasm] | several | - | - | -
beta-glucuronidase reaction product export Tempol Hydroxylamine, periplasmatic | Tempol Hydroxylamine [cytosol] => Tempol Hydroxylamine [periplasm] | several | - | - | -
Tempol Hydroxylamine diffusion extracellular to periplasm | Tempol Hydroxylamine [extracellular space] <=> Tempol Hydroxylamine [periplasm] | several | - | - | -
Tempol 1-O-Glucuronide And 4-O-Glucoside diffusion extracellular to periplasm | Tempol 1-O-Glucuronide And 4-O-Glucoside [extracellular space] <=> Tempol 1-O-Glucuronide And 4-O-Glucoside [periplasm] | several | - | - | -
Glucuronate transport in via proton symport Tempol 1-O-Glucuronide And 4-O-Glucoside, periplasmatic | proton [periplasm] + Tempol 1-O-Glucuronide And 4-O-Glucoside [periplasm] => proton [cytosol] + Tempol 1-O-Glucuronide And 4-O-Glucoside [cytosol] | several | - | - | -
Tempol 4-O-Glucuronide diffusion extracellular to periplasm | Tempol 4-O-Glucuronide [extracellular space] <=> Tempol 4-O-Glucuronide [periplasm] | several | - | - | -
Glucuronate transport in via proton symport Tempol 4-O-Glucuronide, periplasmatic | proton [periplasm] + Tempol 4-O-Glucuronide [periplasm] => proton [cytosol] + Tempol 4-O-Glucuronide [cytosol] | several | - | - | -
beta-glucuronidase reaction product export Tempol 4-O-Glucoside, periplasmatic | Tempol 4-O-Glucoside [cytosol] => Tempol 4-O-Glucoside [periplasm] | several | - | - | -
Tempol 4-O-Glucoside diffusion extracellular to periplasm | Tempol 4-O-Glucoside [extracellular space] <=> Tempol 4-O-Glucoside [periplasm] | several | - | - | -
Trehalose diffusion extracellular to periplasm | Trehalose [extracellular space] <=> Trehalose [periplasm] | several | - | - | -
trehalose transport via PEP:Pyr PTS, periplasmatic | Phosphoenolpyruvate [cytosol] + Trehalose [periplasm] => Pyruvate [cytosol] + alpha,alpha-Trehalose 6-phosphate [cytosol] | several | 2.7.1.69 | - | -
L-tryptophan diffusion extracellular to periplasm | L-tryptophan [extracellular space] <=> L-tryptophan [periplasm] | several | - | - | -
L-tryptophan reversible transport via proton symport, periplasmatic | proton [periplasm] + L-tryptophan [periplasm] <=> proton [cytosol] + L-tryptophan [cytosol] | several | - | - | -
thiomethyl-sulphoxide-acetaminophen-glucuronide diffusion extracellular to periplasm | thiomethyl-sulphoxide-acetaminophen-glucuronide [extracellular space] <=> thiomethyl-sulphoxide-acetaminophen-glucuronide [periplasm] | several | - | - | -
Glucuronate transport in via proton symport thiomethyl-sulphoxide-acetaminophen-glucuronide, periplasmatic | proton [periplasm] + thiomethyl-sulphoxide-acetaminophen-glucuronide [periplasm] => proton [cytosol] + thiomethyl-sulphoxide-acetaminophen-glucuronide [cytosol] | several | - | - | -
thiosulfate(2-) diffusion extracellular to periplasm | thiosulfate(2-) [extracellular space] <=> thiosulfate(2-) [periplasm] | several | - | - | -
thiosulfate transport via ABC system, periplasmatic | ATP [cytosol] + Water [cytosol] + thiosulfate(2-) [periplasm] => ADP [cytosol] + proton [cytosol] + hydrogenphosphate [cytosol] + thiosulfate(2-) [cytosol] | several | 3.6.3.25 | - | -
tetradecanoate (n-C14:0) diffusion extracellular to periplasm | tetradecanoate (n-C14:0) [extracellular space] <=> tetradecanoate (n-C14:0) [periplasm] | several | - | - | -
Tetradecanoate transport via proton symport, periplasmatic | proton [periplasm] + tetradecanoate (n-C14:0) [periplasm] => proton [cytosol] + tetradecanoate (n-C14:0) [cytosol] | several | - | - | -
L-tyrosine diffusion extracellular to periplasm | L-tyrosine [extracellular space] <=> L-tyrosine [periplasm] | several | - | - | -
L-tyrosine reversible transport via proton symport, periplasmatic | proton [periplasm] + L-tyrosine [periplasm] <=> proton [cytosol] + L-tyrosine [cytosol] | several | - | - | -
uracil diffusion extracellular to periplasm | uracil [extracellular space] <=> uracil [periplasm] | several | - | - | -
uracil transport in via proton symport, periplasmatic | proton [periplasm] + uracil [periplasm] => proton [cytosol] + uracil [cytosol] | several | - | - | -
Uridine diffusion extracellular to periplasm | Uridine [extracellular space] <=> Uridine [periplasm] | several | - | - | -
Uridine Transport in via Proton Symport Reversible, periplasmatic | proton [periplasm] + Uridine [periplasm] <=> proton [cytosol] + Uridine [cytosol] | several | - | - | -
Uridine Transport in via Sodium Symport, periplasmatic | Sodium [periplasm] + Uridine [periplasm] => Sodium [cytosol] + Uridine [cytosol] | several | - | - | -
L-valine diffusion extracellular to periplasm | L-valine [extracellular space] <=> L-valine [periplasm] | several | - | - | -
L-valine transport via ABC system, periplasmatic | ATP [cytosol] + Water [cytosol] + L-valine [periplasm] => ADP [cytosol] + proton [cytosol] + hydrogenphosphate [cytosol] + L-valine [cytosol] | several | - | - | -
L-valine reversible transport via proton symport, periplasmatic | proton [periplasm] + L-valine [periplasm] <=> proton [cytosol] + L-valine [cytosol] | several | - | - | -
Xanthine diffusion extracellular to periplasm | Xanthine [extracellular space] <=> Xanthine [periplasm] | several | - | - | -
xanthine transport in via proton symport, periplasmatic | proton [periplasm] + Xanthine [periplasm] => proton [cytosol] + Xanthine [cytosol] | several | - | - | -
aldehydo-D-xylose diffusion extracellular to periplasm | aldehydo-D-xylose [extracellular space] <=> aldehydo-D-xylose [periplasm] | several | - | - | -
D-xylose transport via ABC system, periplasmatic | ATP [cytosol] + Water [cytosol] + aldehydo-D-xylose [periplasm] => ADP [cytosol] + proton [cytosol] + hydrogenphosphate [cytosol] + aldehydo-D-xylose [cytosol] | several | - | - | -
D-Xylose Reversible Transport, periplasmatic | aldehydo-D-xylose [periplasm] <=> aldehydo-D-xylose [cytosol] | several | - | - | -
Zinc diffusion extracellular to periplasm | Zinc [extracellular space] <=> Zinc [periplasm] | several | - | - | -
zinc transport via ABC system, periplasmatic | ATP [cytosol] + Water [cytosol] + Zinc [periplasm] => ADP [cytosol] + proton [cytosol] + hydrogenphosphate [cytosol] + Zinc [cytosol] | several | 3.6.3.5 | - | -